GEM_ADVE_OB3b_pMMO_RA (junwony/OB3b_GEM): Glycolysis / Gluconeogenesis
Organism: an organism or community that the file does not name
14 reactions and 16 genes.
The model file names no subsystems; reactions are grouped by the subsystem or pathway that their identifiers have in BiGG, VMH, KEGG or MetaCyc, so a group may be only a fragment of its pathway.

1. D-Glyceraldehyde-3-phosphate:NAD+ oxidoreductase(phosphorylating) (rxn00781_c0), EC 1.2.1.12, 1.2.1.59
   NAD + Phosphate + Glyceraldehyde3-phosphate <=> NADH + H+ + 1,3-Bisphospho-D-glycerate  (cytosol)
   Genes: ADVE02_v2_12639

2. ATP:3-phospho-D-glycerate 1-phosphotransferase (rxn01100_c0), EC 2.7.2.3
   ATP + 3-Phosphoglycerate <=> ADP + 1,3-Bisphospho-D-glycerate  (cytosol)
   Genes: ADVE02_v2_12641

3. Acetaldehyde:NAD+ oxidoreductase (rxn00506_c0), EC 1.2.1.5, 1.2.1.3
   H2O + NAD + Acetaldehyde => NADH + Acetate + 2 H+  (cytosol)
   Genes: ADVE02_v2_12734 and ADVE02_v2_12055

4. Acetate:CoA ligase (AMP-forming) (rxn00175_c0), EC 6.2.1.1
   ATP + CoA + Acetate => PPi + AMP + Acetyl-CoA + H+  (cytosol)
   Genes: ADVE02_v2_13846 and ADVE02_v2_12231

5. (S)-Lactate:NAD+ oxidoreductase (rxn00499_c0), EC 1.1.1.27
   NAD + L-Lactate <=> NADH + Pyruvate + H+  (cytosol)
   Genes: ADVE02_v2_11532

6. ATP:pyruvate 2-O-phosphotransferase (rxn00148_c0), EC 2.7.1.40
   ATP + Pyruvate <=> ADP + Phosphoenolpyruvate + H+  (cytosol)
   Genes: ADVE02_v2_10417

7. 2-phospho-D-glycerate hydro-lyase (phosphoenolpyruvate-forming) (rxn00459_c0), EC 4.2.1.11
   2-Phospho-D-glycerate <=> H2O + Phosphoenolpyruvate  (cytosol)
   Genes: ADVE02_v2_13326

8. pyruvate:thiamin diphosphate acetaldehydetransferase (decarboxylating) (rxn00011_c0), EC 1.2.4.1, 4.1.1.1, 2.2.1.6
   Pyruvate + TPP + H+ => CO2 + 2-Hydroxyethyl-ThPP  (cytosol)
   Genes: (ADVE02_v2_13741 and ADVE02_v2_13743) or (ADVE02_v2_10248 and ADVE02_v2_10246)

9. D-glyceraldehyde-3-phosphate aldose-ketose-isomerase (rxn00747_c0), EC 5.3.1.1
   Glyceraldehyde3-phosphate <=> Glycerone-phosphate  (cytosol)
   Genes: ADVE02_v2_10372

10. 2-Phospho-D-glycerate 2,3-phosphomutase (rxn01106_c0), EC 5.4.2.11, 5.4.2.12, 5.4.2.1
   2-Phospho-D-glycerate <=> 3-Phosphoglycerate  (cytosol)
   Genes: ADVE02_v2_10663

11. alpha-D-Glucose 6-phosphate ketol-isomerase (rxn01977_c0), EC 5.1.3.15, 5.3.1.9
   D-glucose-6-phosphate <=> beta-D-Glucose 6-phosphate  (cytosol)
   Genes: ADVE02_v2_13044

12. beta-D-Glucose 6-phosphate ketol-isomerase (rxn02380_c0), EC 5.3.1.9
   beta-D-Glucose 6-phosphate <=> D-fructose-6-phosphate  (cytosol)
   Genes: ADVE02_v2_13044

13. D-glucose-6-phosphate aldose-ketose-isomerase (rxn00558_c0), EC 5.3.1.9
   D-glucose-6-phosphate <=> D-fructose-6-phosphate  (cytosol)
   Genes: ADVE02_v2_13044

14. alpha-D-Glucose 1-phosphate 1,6-phosphomutase (rxn00704_c0), EC 5.4.2.2, 5.4.2.5
   D-glucose-6-phosphate => Glucose-1-phosphate  (cytosol)